One subsystem of AGORA 1.03 Fusobacterium necrophorum D12, a genome-scale metabolic model of Fusobacterium necrophorum D12: 10 reactions and 5 genes.

reaction | equation | compartment | EC | gene rule | PMID
5aizc decarboxylase | 5-amino-1-(5-phospho-D-ribosyl)imidazole-4-carboxylate + H+ → 5-amino-1-(5-phospho-D-ribosyl)imidazole + CO2 | cytosol | - | 556263.3.peg.1097 | -
R06605 (unclear reaction, KEGG) | 5-Hydroxy-2-oxo-4-ureido-2,5-dihydro-1H-imidazole-5-carboxylate + H+ → (R)-Allantoin + CO2 | cytosol | - | - | -
2-oxo-4-hydroxy-4-carboxy-5-ureidoimidazoline decarboxylase | 5-Hydroxy-2-oxo-4-ureido-2,5-dihydro-1H-imidazole-5-carboxylate + H+ → Allantoin + CO2 | cytosol | - | - | -
RE3352C | 5-Hydroxyisourate + H2O ⇌ Allantoin + CO2 | cytosol | - | - | -
Purine-Nucleoside Phosphorylase (Deoxyadenosine) | 2-deoxyadenosine + phosphate ⇌ 2-Deoxy-D-ribose 1-phosphate + Adenine | cytosol | 2.4.2.1 | 556263.3.peg.398 or 556263.3.peg.495 | -
Purine-Nucleoside Phosphorylase (Deoxyguanosine) | Deoxyguanosine + phosphate ⇌ 2-Deoxy-D-ribose 1-phosphate + Guanine | cytosol | 2.4.2.1, 2.4.2.4 | 556263.3.peg.398 or 556263.3.peg.495 | -
Purine-Nucleoside Phosphorylase (Deoxyinosine) | Deoxyinosine + phosphate ⇌ 2-Deoxy-D-ribose 1-phosphate + Hypoxanthine | cytosol | 2.4.2.1, 2.4.2.4 | 556263.3.peg.398 or 556263.3.peg.495 | -
Purine-Nucleoside Phosphorylase (Inosine) | Inosine + phosphate ⇌ Hypoxanthine + alpha-D-Ribose 1-phosphate | cytosol | 2.4.2.1, 2.4.2.15 | 556263.3.peg.398 or 556263.3.peg.495 | -
Purine-Nucleoside Phosphorylase (Guanosine) | Guanosine + phosphate ⇌ Guanine + alpha-D-Ribose 1-phosphate | cytosol | 2.4.2.1, 2.4.2.15 | 556263.3.peg.398 or 556263.3.peg.495 | -
Xanthine phosphoribosyltransferase, reversible | Diphosphate + Xanthosine 5-phosphate ⇌ 5-Phospho-alpha-D-ribose 1-diphosphate + Xanthine | cytosol | - | 556263.3.peg.1396 or 556263.3.peg.774 | -

Subsystem: Purine catabolism